Methionine Metabolism in an organism or community that the file does not name
Subsystem of NT5072 (franciscozorrilla/melanie_screen_GEMs), a genome-scale metabolic model of an organism or community that the file does not name. It holds 19 reactions and 9 genes.
The model file names no subsystems; reactions are grouped by the subsystem or pathway that their identifiers have in BiGG, VMH, KEGG or MetaCyc, so a group may be only a fragment of its pathway.

1. Homoserine O trans acetylase (HSERTA), EC 2.3.1.31
   Acetyl-CoA + L-Homoserine ⇌ CoA + O Acetyl L homoserine  (cytosol)
   Genes: NZ_JVGP01000013_1_201

2. Metb1 (METB1), EC 2.5.1.48
   L-Cysteine + O Acetyl L homoserine → Acetate + L-Cystathionine + H+  (cytosol)

3. Cystathionine b-lyase (CYSTL), EC 4.4.1.8
   L-Cystathionine + H2O → L-Homocysteine + Ammonium + Pyruvate  (cytosol)
   Genes: NZ_JVGP01000033_1_138

4. Homocysteine S-methyltransferase (HCYSMT), EC 2.1.1.10
   S-Adenosyl-L-methionine + L-Homocysteine → S-Adenosyl-L-homocysteine + H+ + L-Methionine  (cytosol)

5. S-adenosylhomocysteine nucleosidase (AHCYSNS), EC 3.2.2.9
   S-Adenosyl-L-homocysteine + H2O → Adenine + S-Ribosyl-L-homocysteine  (cytosol)
   Genes: NZ_JVGP01000012_1_3

6. S-ribosylhomocysteine cleavage enzyme (RHCCE), EC 4.4.1.21
   S-Ribosyl-L-homocysteine → 4,5-dihydroxy-2,3-pentanedione + L-Homocysteine  (cytosol)
   Genes: NZ_JVGP01000005_1_20

7. 4,5-dihydroxy-2,3-pentanedione cyclization (spontaneous) (DHPTDCs)
   4,5-dihydroxy-2,3-pentanedione → H2O + 4-hydroxy-5-methyl-3(2H)-furanone  (cytosol)
   Genes: none (spontaneous)

8. Methionine synthase (METS), EC 2.1.1.13
   5-Methyltetrahydrofolate + L-Homocysteine → H+ + L-Methionine + 5,6,7,8-Tetrahydrofolate  (cytosol)
   Genes: NZ_JVGP01000008_1_73

9. Methionine adenosyltransferase (METAT), EC 2.5.1.6
   ATP + H2O + L-Methionine → S-Adenosyl-L-methionine + Phosphate + Diphosphate  (cytosol)
   Genes: NZ_JVGP01000026_1_13

10. Cytosine 5 methyltransferase (CYTOM), EC 2.1.1.37
   S-Adenosyl-L-methionine + Cytosine ⇌ S-Adenosyl-L-homocysteine + H+ + 5-Methylcytosine  (cytosol)

11. Methionine oxidation (spontaneous) (METOX1s)
   Hydrogen peroxide + L-Methionine → H2O + L-Methionine Sulfoxide  (cytosol)
   Genes: none (spontaneous)

12. L-methionine-S-oxide reductase (METSOXR1), EC 1.8.4.14
   L-Methionine Sulfoxide + Reduced thioredoxin → H2O + L-Methionine + Oxidized thioredoxin  (cytosol)
   Genes: NZ_JVGP01000012_1_101 or NZ_JVGP01000013_1_145

13. Methionine oxidation 2 (spontaneous) (METOX2s)
   Hydrogen peroxide + L-Methionine → H2O + L-methionine-R-sulfoxide  (cytosol)
   Genes: none (spontaneous)

14. L-methionine-R-sulfoxide reductase (METSOXR2), EC 1.8.4.14
   L-methionine-R-sulfoxide + Reduced thioredoxin → H2O + L-Methionine + Oxidized thioredoxin  (cytosol)
   Genes: NZ_JVGP01000012_1_101 or NZ_JVGP01000013_1_145

15. METS (METS_1), EC 2.1.1.13
   5-Methyltetrahydrofolate + L-Homocysteine → L-Methionine + 5,6,7,8-Tetrahydrofolate  (cytosol)
   Genes: NZ_JVGP01000008_1_73

16. Homoserine O-succinyltransferase (HSST), EC 2.3.1.46
   L-Homoserine + Succinyl-CoA → CoA + O-Succinyl-L-homoserine  (cytosol)
   Genes: NZ_JVGP01000013_1_201

17. O-succinylhomoserine lyase (L-cysteine) (SHSL1), EC 2.5.1.48
   L-Cysteine + O-Succinyl-L-homoserine → L-Cystathionine + H+ + Succinate  (cytosol)
   Genes: NZ_JVGP01000033_1_137

18. O succinylhomoserine lyase  H2S (SHSL2), EC 2.5.1.-, 2.5.1.48
   Hydrogen sulfide + O-Succinyl-L-homoserine → L-Homocysteine + Succinate  (cytosol)
   Genes: NZ_JVGP01000033_1_137

19. O succinylhomoserine lyase  elimination   reversible (SHSL4r), EC 4.2.99.9
   H2O + O-Succinyl-L-homoserine → 2-Oxobutanoate + H+ + Ammonium + Succinate  (cytosol)
   Genes: NZ_JVGP01000033_1_137

Genes: NZ_JVGP01000012_1_3, NZ_JVGP01000033_1_138, NZ_JVGP01000013_1_201, NZ_JVGP01000026_1_13, NZ_JVGP01000008_1_73, NZ_JVGP01000012_1_101, NZ_JVGP01000013_1_145, NZ_JVGP01000005_1_20, NZ_JVGP01000033_1_137